One subsystem of bsubtilis (hollowjellyfish0405/GEM-Analysis-gapseq-AlphaGEM-Zebrafish), a genome-scale metabolic model of an organism or community that the file does not name: 4 reactions and 9 genes.

- H2O + NADP + 4-Oxobutanoate → 2 H+ + NADPH + Succinate in the cytosol. Succinate-semialdehyde:NADP+ oxidoreductase (EC 1.2.1.79), encoded by sp_O06478_O06478 or sp_O34660_O34660 or sp_P39634_P39634 or sp_P42236_P42236 or sp_P42412_P42412 or sp_P71016_P71016 or sp_P94358_P94358 or sp_P94391_P94391 or sp_P94428_P94428.
- H+ + O2 + NADH + 4-Hydroxyphenylacetate → H2O + NAD + Homoprotocatechuate in the cytosol. 4-hydroxyphenylacetate,NADH:oxygen oxidoreductase (3-hydroxylating) (EC 1.14.14.9, 1.14.13.3), no gene assigned.
- H+ + O2 + NADH + 3-Hydroxyphenylacetate → H2O + NAD + Homoprotocatechuate in the cytosol. 3-Hydroxyphenylacetate,NADH:oxygen oxidoreductase (3-hydroxylating) (EC 1.14.14.9, 1.14.13.3), no gene assigned.
- H2O + NAD + 5-Carboxymethyl-2-hydroxymuconic semialdehyde ⇌ 2 H+ + NADH + 5-Carboxymethyl-2-hydroxymuconate in the cytosol. 5-carboxymethyl-2-hydroxymuconic-semialdehyde:NAD+ oxidoreductase (EC 1.2.1.60), encoded by sp_O06478_O06478 or sp_O34660_O34660 or sp_P39634_P39634 or sp_P42236_P42236 or sp_P42412_P42412 or sp_P71016_P71016 or sp_P94358_P94358 or sp_P94391_P94391 or sp_P94428_P94428.

Subsystem: 4-hydroxyphenylacetate degradation